Glycine, serine and threonine metabolism in Lactiplantibacillus plantarum
Subsystem of 1590.4735 (emmamglass/ProbioticsAndWomensHealth), a genome-scale metabolic model of Lactiplantibacillus plantarum. It holds 16 reactions and 26 genes.
The model file names no subsystems; reactions are grouped by the subsystem or pathway that their identifiers have in BiGG, VMH, KEGG or MetaCyc, so a group may be only a fragment of its pathway.
The model names genes by KEGG entries, such as lpl:lp_0571. These are probably homologs, not this organism's own genes.

1. Homoserine Dehydrogenase (rxn27933_c), EC 1.1.1.3
   L-Homoserine + NAD <-> L-Aspartate4-semialdehyde + NADH + H+  (cytosol)
   Genes: lpl:lp_0571 or lpj:JDM1_2041

2. Homoserine Dehydrogenase (rxn27932_c), EC 1.1.1.3
   NADP + L-Homoserine <-> NADPH + H+ + L-Aspartate4-semialdehyde  (cytosol)
   Genes: lpl:lp_0571 or lpj:JDM1_2041

3. Aspartate-Semialdehyde Dehydrogenase (rxn33374_c), EC 1.2.1.11
   NADPH + H+ + 4-Phospho-L-aspartate <-> NADP + Phosphate + L-Aspartate4-semialdehyde  (cytosol)
   Genes: lpt:zj316_2492 or kci:CKCE_0405

4. L-O-Phosphoserine phosphohydrolase (rxn30983_c), EC 3.1.3.3
   phosphoserine + H2O -> Phosphate + L-Serine  (cytosol)
   Genes: paea:R70723_02065 or tki:TKV_c12640 or spoa:EQM13_09025 or dor:Desor_3349

5. L-Serine Ammonia-Lyase (rxn32961_c), EC 4.2.1.13, 4.3.1.17, 4.3.1.19
   L-Serine -> NH3 + Pyruvate  (cytosol)
   Genes: lps:LPST_C0410 or lps:LPST_C0411

6. 5,10-Methylenetetrahydrofolate:glycine hydroxymethyltransferase (rxn38130_c), EC 2.1.2.1
   L-Serine + Tetrahydrofolate <-> H2O + Glycine + 5-10-Methylenetetrahydrofolate  (cytosol)
   Genes: aji:C0Z10_10315 or lps:LPST_C1975

7. Tryptophan Synthase (rxn33994_c), EC 4.2.1.20
   L-Serine + Indoleglycerol phosphate <-> H2O + L-Tryptophan + Glyceraldehyde3-phosphate  (cytosol)
   Genes: lps:LPST_C1317 or lps:LPST_C1316

8. Aspartate Kinase (rxn27724_c), EC 2.7.2.4
   ATP + L-Aspartate <-> 4-Phospho-L-aspartate + ADP  (cytosol)
   Genes: lps:LPST_C1911 or lpj:JDM1_0812

9. Phosphoglycerate Dehydrogenase (rxn31801_c), EC 1.1.1.95
   3-Phosphoglycerate + NAD <-> 3-Phosphonooxypyruvate + NADH + H+  (cytosol)
   Genes: lps:LPST_C0165 or daq:DAQ1742_03345

10. 3Php Transaminase (rxn20630_c), EC 2.6.1.52
   2-Oxoglutarate + phosphoserine <-> L-Glutamate + 3-Phosphonooxypyruvate  (cytosol)
   Genes: lpl:lp_0204

11. dihydrolipoylprotein:NAD+ oxidoreductase (rxn30386_c), EC 1.8.1.4
   Dihydrolipolprotein + NAD <-> Lipoylprotein + NADH + H+  (cytosol)
   Genes: lpl:lp_2151

12. D-Serine Ammonia-Lyase (rxn32727_c), EC 4.3.1.18
   D-Serine -> NH3 + Pyruvate  (cytosol)
   Genes: lpt:zj316_2660

13. ATP:L-homoserine O-phosphotransferase (rxn38153_c), EC 2.7.1.39
   ATP + L-Homoserine -> O-Phospho-L-homoserine + ADP + H+  (cytosol)
   Genes: lps:LPST_C0478

14. O-Phospho-L-homoserine phospho-lyase (adding water) (rxn31088_c), EC 4.2.3.1, 4.2.99.2
   H2O + O-Phospho-L-homoserine -> L-Threonine + Phosphate  (cytosol)
   Genes: lpl:lp_2758

15. D-Glycerate Dehydrogenase (rxn27943_c), EC 1.1.1.26, 1.1.1.29, 1.1.1.81
   NAD + Glycerate <-> Hydroxypyruvate + NADH + H+  (cytosol)
   Genes: hlc:CHINAEXTREME09210 or lpj:JDM1_0649

16. Creatine amidinohydrolase (rxn01142_c), EC 3.5.3.3
   Creatine + H2O -> Urea + Sarcosine  (cytosol)
   Genes: mamo:A6B35_32655